heme b biosynthesis II (oxygen-independent) in an organism or community that the file does not name
Subsystem of GCA_036503815.1 (dienerlab/2026_strain_course), a genome-scale metabolic model of an organism or community that the file does not name. It holds 4 reactions and 5 genes.

reaction | equation | compartment | EC | gene rule | PMID
rxn00224_c0: protoheme ferro-lyase (protoporphyrin-forming) | Fe2+ + Protoporphyrin ⇌ 2 H+ + Heme | cytosol | 4.98.1.1 | AP027764_1_1382 or AP027764_1_2799 or AP027764_1_3334 | -
rxn02288_c0: Uroporphyrinogen-III carboxy-lyase | 4 H+ + UroporphyrinogenIII → 4 CO2 + CoproporphyrinogenIII | cytosol | 4.1.1.37 | AP027764_1_4264 | -
rxn04704_c0: coproporphyrinogen-III:S-adenosyl-L-methionine oxidoreductase(decarboxylating) | 2 S-Adenosyl-L-methionine + CoproporphyrinogenIII → 2 CO2 + 2 L-Methionine + ProtoporphyrinogenIX + 2 5'-Deoxyadenosine | cytosol | 1.3.98.3 | AP027764_1_4397 | -
rxn03384_c0: Uroporphyrinogen I carboxy-lyase | 4 H+ + UroporphyrinogenI → 4 CO2 + CoproporphyrinogenI | cytosol | 4.1.1.37 | AP027764_1_4264 | -

Genes: AP027764_1_1382, AP027764_1_2799, AP027764_1_3334, AP027764_1_4264, AP027764_1_4397